output_pathwaytools_IAI1 (PaulineGHG/aucomana): folate transformations I
Organism: an organism or community that the file does not name
7 reactions and 7 genes.

- a 5-methyltetrahydrofolate + NAD(P)+ <=> a 5,10-methylenetetrahydrofolate + NAD(P)H + H+ in the cytosol. 5,10-methylenetetrahydrofolate reductase, encoded by ECIAI1_4150.
- glycine + a tetrahydrofolate + NAD+ <=> a 5,10-methylenetetrahydrofolate + ammonium + CO2 + NADH in the cytosol. aminomethyltransferase, tetrahydrofolate-dependent, encoded by (ECIAI1_3022) or (ECIAI1_3024).
- L-serine + a tetrahydrofolate <=> a 5,10-methylenetetrahydrofolate + glycine + H2O in the cytosol. serine hydroxymethyltransferase, encoded by ECIAI1_2604.
- a 5,10-methylenetetrahydrofolate + NADP+ <=> a 5,10-methenyltetrahydrofolate + NADPH in the cytosol. bifunctional 5,10-methylene-tetrahydrofolate dehydrogenase and 5,10-methylene-tetrahydrofolate cyclohydrolase, encoded by ECIAI1_0531.
- a 5,10-methenyltetrahydrofolate + H2O <=> an N10-formyltetrahydrofolate + H+ in the cytosol. bifunctional 5,10-methylene-tetrahydrofolate dehydrogenase and 5,10-methylene-tetrahydrofolate cyclohydrolase, encoded by ECIAI1_0531.
- an N10-formyltetrahydrofolate + H2O => a tetrahydrofolate + formate + H+ in the cytosol. formyltetrahydrofolate hydrolase, encoded by ECIAI1_1252.
- L-homocysteine + a 5-methyltetrahydrofolate => L-methionine + a tetrahydrofolate in the cytosol. homocysteine-N5-methyltetrahydrofolate transmethylase, B12-dependent, encoded by ECIAI1_4241.

Genes: ECIAI1_4150, ECIAI1_1252, ECIAI1_3022, ECIAI1_3024, ECIAI1_2604, ECIAI1_4241, ECIAI1_0531